1349.244 (emmamglass/Bacterial_Pathogens_GENRE_Database): Folate biosynthesis
Organism: Streptococcus uberis
15 reactions and 11 genes.
The model file names no subsystems; reactions are grouped by the subsystem or pathway that their identifiers have in BiGG, VMH, KEGG or MetaCyc, so a group may be only a fragment of its pathway.
Identifiers like sub:SUB0813 are KEGG genes, often of other species, which seem to stand in for this genome's matching genes.

1. Gtp 8,9-Hydrolase (rxn00302_c), EC 3.5.4.16
   H2O + GTP → Formamidopyrimidine nucleoside triphosphate + H+  (cytosol)
   Genes: sub:SUB0813 or gha:NCTC10459_00851

2. Formamidopyrimidine Nucleoside Triphosphate Amidohydrolase (rxn03419_c), EC 3.5.4.16
   H2O + Formamidopyrimidine nucleoside triphosphate ⇌ Formate + 2,5-Diaminopyrimidine nucleoside triphosphate + H+  (cytosol)
   Genes: sub:SUB0813 or gha:NCTC10459_00851

3. 2,5-Diaminopyrimidine Nucleoside Triphosphate Mutase (rxn03421_c), EC 3.5.4.16
   2,5-Diaminopyrimidine nucleoside triphosphate ⇌ 2,5-Diamino-6-(5'-triphosphoryl-3',4'-trihydroxy-2'-oxopentyl)- amino-4-oxopyrimidine  (cytosol)
   Genes: sub:SUB0813 or gha:NCTC10459_00851

4. 2-Amino-4-Hydroxy-6-(Erythro-1,2,3-Trihydroxypropyl) Dihydropteridine Triphosphate Hydrolase (rxn03174_c), EC 3.5.4.16
   2,5-Diamino-6-(5'-triphosphoryl-3',4'-trihydroxy-2'-oxopentyl)- amino-4-oxopyrimidine → 7,8-Dihydroneopterin 3'-triphosphate + H2O  (cytosol)
   Genes: sub:SUB0813 or gha:NCTC10459_00851

5. Dihydroneopterin triphosphate pyrophosphatase (rxn03173_c), EC 3.6.1.-, 3.6.1.67
   H2O + 7,8-Dihydroneopterin 3'-triphosphate → Dihydroneopterin phosphate + PPi + H+  (cytosol)
   Genes: sil:SPO0803

6. 2-Amino-4-Hydroxy-6-(Erythro-1,2,3-Trihydroxypropyl) Dihydropteridine Triphosphate Phosphohydrolase (Alkaline Optimum) (rxn03167_c), EC 3.1.3.1
   3 H2O + 7,8-Dihydroneopterin 3'-triphosphate → Dihydroneopterin + 3 Phosphate + 2 H+  (cytosol)
   Genes: stk:STP_1551

7. Dihydroneopterin Aldolase (rxn30368_c), EC 4.1.2.25
   Dihydroneopterin ⇌ Glycolaldehyde + 6-hydroxymethyl dihydropterin  (cytosol)
   Genes: sub:SUB0815

8. 2-amino-4-hydroxy-6-hydroxymethyldihydropteridine diphosphokinase (rxn30396_c), EC 2.7.6.3
   6-hydroxymethyl dihydropterin + ATP ⇌ 2-Amino-4-hydroxy-6-hydroxymethyl-7-8-dihydropteridinediphosphate + AMP + 2 H+  (cytosol)
   Genes: sub:SUB0816

9. (2-amino-4-hydroxy-7,8-dihydropteridin-6-yl)methyl-diphosphate:4-aminobenzoate 2-amino-4-hydroxydihydropteridine-6-methenyltransferase (rxn30380_c), EC 2.5.1.15
   ABEE + 2-Amino-4-hydroxy-6-hydroxymethyl-7-8-dihydropteridinediphosphate → Dihydropteroate + PPi  (cytosol)
   Genes: sub:SUB0814

10. 2-Amino-4-hydroxy-6-hydroxymethyl-7,8-dihydropteridine:4- (rxn30369_c), EC 2.5.1.15
   ABEE + 6-hydroxymethyl dihydropterin ⇌ H2O + Dihydropteroate  (cytosol)
   Genes: sub:SUB0814

11. 7,8-dihydrofolate synthetase (rxn19488_c), EC 6.3.2.12, 6.3.2.17
   ATP + L-Glutamate + Dihydropteroate → ADP + Phosphate + H+ + Dihydrofolate  (cytosol)
   Genes: sub:SUB0812

12. 7-Aminomethyl-7-Carbaguanine:Nadp+ Oxidoreductase (rxn07436_c), EC 1.7.1.13
   2 NADP + Base Q ⇌ 7-Cyano-7-deazaguanine + 2 NADPH + 3 H+  (cytosol)
   Genes: llo:LLO_0515 or lfa:LFA_3198

13. Folylpolyglutamate synthase (rxn30129_c), EC 6.3.2.17
   ATP + L-Glutamate + Tetrahydrofolate ⇌ THF-L-glutamate + ADP + Phosphate + H+  (cytosol)
   Genes: sub:SUB0812

14. Tetrahydrofolyl-[Glu](n):L-glutamate gamma-ligase (ADP-forming) (rxn15454_c), EC 6.3.2.17
   ATP + L-Glutamate ⇌ ADP + Phosphate + THF-L-glutamate  (cytosol)
   Genes: sub:SUB0812

15. Molybdenum Cofactor Biosynthesis Protein 1 (rxn24829_c), EC 4.1.99.18
   H2O + GTP → 8-amino-2,12,12-trihydroxy-4,4a,5a,6,9,10,11,11a,12,12a-decahydro-[1,3,2]dioxaphosphinino[4',5':5,6]pyrano[3,2-g]pteridine 2-oxide + PPi + H+  (cytosol)
   Genes: mtuh:I917_06110

Genes: sub:SUB0813, gha:NCTC10459_00851, llo:LLO_0515, lfa:LFA_3198, sub:SUB0816, sil:SPO0803, sub:SUB0814, sub:SUB0812, stk:STP_1551, sub:SUB0815, mtuh:I917_06110